Peptide metabolism in Escherichia coli KTE66
Subsystem of AGORA2 Escherichia coli KTE66, a genome-scale metabolic model of Escherichia coli KTE66, version 2.01. It holds 18 reactions and 10 genes.

reaction | equation | compartment | EC | gene rule | PMID
ALAASP1c: Hydrolysis of L-alanyl-L-aspartate | L-alanyl-L-aspartate + H2O <=> L-alanine + L-aspartate | cytosol | 3.4.11.23 | (A1U5_RS21075 or WP_001018194.1) or A1U5_RS22470 or A1U5_RS09855 or A1U5_RS17230 or A1U5_RS20570 or A1U5_RS17740 or (A1U5_RS08975 or WP_001559632.1) or (A1U5_RS22305 or A1U5_RS17740) | -
ALAGLN1c: Hydrolysis of L-alanyl-L-glutamine | L-alanyl-L-glutamine + H2O <=> L-alanine + L-glutamine | cytosol | 3.4.11.23 | (A1U5_RS21075 or WP_001018194.1) or A1U5_RS22470 or A1U5_RS09855 or A1U5_RS17230 or A1U5_RS20570 or A1U5_RS17740 or (A1U5_RS08975 or WP_001559632.1) or (A1U5_RS22305 or A1U5_RS17740) | -
ALAGLU1c: Hydrolysis of L-alanyl-L-glutamate | L-alanyl-L-glutamate + H2O <=> L-alanine + L-glutamate | cytosol | 3.4.11.23 | (A1U5_RS21075 or WP_001018194.1) or A1U5_RS22470 or A1U5_RS09855 or A1U5_RS17230 or A1U5_RS20570 or A1U5_RS17740 or (A1U5_RS08975 or WP_001559632.1) or (A1U5_RS17740 or A1U5_RS22305) | -
ALAGLY1c: Hydrolysis of L-alanylglycine | L-alanylglycine + H2O <=> L-alanine + Glycine | cytosol | 3.4.11.23 | (WP_001018194.1 or A1U5_RS21075) or A1U5_RS22470 or A1U5_RS09855 or A1U5_RS17230 or A1U5_RS20570 or A1U5_RS17740 or (WP_001559632.1 or A1U5_RS08975) or (A1U5_RS22305 or A1U5_RS17740) | -
ALAHIS1c: Hydrolysis of L-alanyl-L-histidine | L-alanyl-L-histidine + H2O <=> L-alanine + L-histidine | cytosol | 3.4.11.23 | (A1U5_RS21075 or WP_001018194.1) or A1U5_RS22470 or A1U5_RS09855 or A1U5_RS17230 or A1U5_RS20570 or A1U5_RS17740 or (WP_001559632.1 or A1U5_RS08975) or (A1U5_RS17740 or A1U5_RS22305) | -
ALALEU1c: Hydrolysis of L-alanyl-L-leucine | L-alanyl-L-leucine + H2O <=> L-alanine + L-leucine | cytosol | 3.4.11.23 | (A1U5_RS21075 or WP_001018194.1) or A1U5_RS22470 or A1U5_RS09855 or A1U5_RS17230 or A1U5_RS20570 or A1U5_RS17740 or (WP_001559632.1 or A1U5_RS08975) or (A1U5_RS22305 or A1U5_RS17740) | -
ALATHR1c: Hydrolysis of L-alanyl-L-threonine | L-alanyl-L-threonine + H2O <=> L-alanine + L-threonine | cytosol | 3.4.11.23 | (WP_001018194.1 or A1U5_RS21075) or A1U5_RS22470 or A1U5_RS09855 or A1U5_RS17230 or A1U5_RS20570 or A1U5_RS17740 or (WP_001559632.1 or A1U5_RS08975) or (A1U5_RS17740 or A1U5_RS22305) | -
METALA1c: Hydrolysis of L-methionyl-L-alanine | H2O + L-methionyl-L-alanine <=> L-alanine + L-methionine | cytosol | 3.4.11.23 | (A1U5_RS21075 or WP_001018194.1) or A1U5_RS22470 or A1U5_RS09855 or A1U5_RS17230 or A1U5_RS20570 or A1U5_RS17740 or (A1U5_RS08975 or WP_001559632.1) or (A1U5_RS22305 or A1U5_RS17740) | -
GLYMET1c: Hydrolysis of Glycyl-L-methionine | Glycyl-L-methionine + H2O <=> Glycine + L-methionine | cytosol | 3.4.11.23 | (A1U5_RS21075 or WP_001018194.1) or A1U5_RS22470 or A1U5_RS09855 or A1U5_RS17230 or A1U5_RS20570 or A1U5_RS17740 or (WP_001559632.1 or A1U5_RS08975) or (A1U5_RS22305 or A1U5_RS17740) | -
GLYASN1c: Hydrolysis of Glycyl-L-asparagine | Glycyl-L-asparagine + H2O <=> L-asparagine + Glycine | cytosol | 3.4.11.23 | (WP_001018194.1 or A1U5_RS21075) or A1U5_RS22470 or A1U5_RS09855 or A1U5_RS17230 or A1U5_RS20570 or A1U5_RS17740 or (A1U5_RS08975 or WP_001559632.1) or (A1U5_RS22305 or A1U5_RS17740) | -
GLYASP1c: Hydrolysis of Glycyl-L-aspartate | Glycyl-L-aspartate + H2O <=> L-aspartate + Glycine | cytosol | 3.4.11.23 | (A1U5_RS21075 or WP_001018194.1) or A1U5_RS22470 or A1U5_RS09855 or A1U5_RS17230 or A1U5_RS20570 or A1U5_RS17740 or (A1U5_RS08975 or WP_001559632.1) or (A1U5_RS17740 or A1U5_RS22305) | -
GLYGLN1c: Hydrolysis of Glycyl-L-glutamine | Glycyl-L-glutamine + H2O <=> L-glutamine + Glycine | cytosol | 3.4.11.23 | (A1U5_RS21075 or WP_001018194.1) or A1U5_RS22470 or A1U5_RS09855 or A1U5_RS17230 or A1U5_RS20570 or A1U5_RS17740 or (WP_001559632.1 or A1U5_RS08975) or (A1U5_RS22305 or A1U5_RS17740) | -
GLYGLU1c: Hydrolysis of Glycyl-L-glutamate | Glycyl-L-glutamate + H2O <=> L-glutamate + Glycine | cytosol | 3.4.11.23 | (A1U5_RS21075 or WP_001018194.1) or A1U5_RS22470 or A1U5_RS09855 or A1U5_RS17230 or A1U5_RS20570 or A1U5_RS17740 or (WP_001559632.1 or A1U5_RS08975) or (A1U5_RS17740 or A1U5_RS22305) | -
GLYLEUHYDROc: Hydrolysis of Glycylleucine | Glycylleucine + H2O <=> Glycine + L-leucine | cytosol | 3.4.11.2 | (WP_001018194.1 or A1U5_RS21075) or A1U5_RS22470 or A1U5_RS09855 or A1U5_RS17230 or A1U5_RS20570 or A1U5_RS17740 or (WP_001559632.1 or A1U5_RS08975) or (A1U5_RS22305 or A1U5_RS17740) | -
GLYPHEHYc: Hydrolysis of Glycylphenylalanine | Glycylphenylalanine + H2O <=> Glycine + L-phenylalanine | cytosol | 3.4.11.2 | (WP_001018194.1 or A1U5_RS21075) or A1U5_RS22470 or A1U5_RS09855 or A1U5_RS17230 or A1U5_RS20570 or A1U5_RS17740 or (WP_001559632.1 or A1U5_RS08975) or (A1U5_RS22305 or A1U5_RS17740) | -
GLYPROPRO1c: Hydrolysis of Prolylglycine | Glycylproline + H2O <=> Glycine + L-proline | cytosol | 3.4.13.18 | (A1U5_RS21075 or WP_001018194.1) or A1U5_RS22470 or A1U5_RS09855 or A1U5_RS17230 or A1U5_RS20570 or A1U5_RS17740 or (WP_001559632.1 or A1U5_RS08975) or (A1U5_RS17740 or A1U5_RS22305) | -
GLYTYR1c: Hydrolysis of Glycyl-L-tyrosine | Glycyl-L-tyrosine + H2O <=> Glycine + L-tyrosine | cytosol | 3.4.11.23 | (A1U5_RS21075 or WP_001018194.1) or A1U5_RS22470 or A1U5_RS09855 or A1U5_RS17230 or A1U5_RS20570 or A1U5_RS17740 or (WP_001559632.1 or A1U5_RS08975) or (A1U5_RS22305 or A1U5_RS17740) | -
AMPTASEGC: Gly-Cys aminopeptidase | Gly-Cys + H2O => L-cysteine + Glycine | cytosol | - | (WP_001018194.1 or A1U5_RS21075) or A1U5_RS22470 or A1U5_RS09855 or A1U5_RS17230 or A1U5_RS20570 or A1U5_RS17740 or (WP_001559632.1 or A1U5_RS08975) or (A1U5_RS22305 or A1U5_RS17740) | -

Genes: A1U5_RS21075, WP_001018194.1, A1U5_RS22470, A1U5_RS09855, A1U5_RS17230, A1U5_RS20570, A1U5_RS17740, A1U5_RS08975, WP_001559632.1, A1U5_RS22305